Clostridium bolteae ATCC BAA-613 (cgj-tang/MAMBO_MCMC_run): Pyrimidine catabolism
Organism: Enterocloster bolteae
4 reactions and 5 genes.
The model file names no subsystems; reactions are grouped by the subsystem or pathway that their identifiers have in BiGG, VMH, KEGG or MetaCyc, so a group may be only a fragment of its pathway.

1. dihydropyrimidinase (5,6-dihydrouracil) (DHPM1), EC 3.5.2.2
   5,6-dihydrouracil + H2O => N-carbamoyl-beta-alaninate + H+  (cytosol)
   Genes: 0000000.0.peg.2728 [g376] or 0000000.0.peg.3139 [g377] or 0000000.0.peg.5164 [g378]

2. dihydropyrimidinase (dihydrothymine) (DHPM2), EC 3.5.2.2
   5,6-dihydrothymine + H2O => 3-Ureidoisobutyrate + H+  (cytosol)
   Genes: 0000000.0.peg.2728 [g376] or 0000000.0.peg.3139 [g377] or 0000000.0.peg.5164 [g378]

3. pyrimidine nucleoside phosphorylase cytosine (PYNP1r), EC 2.4.2.2
   cytosine + alpha-D-Ribose 1-phosphate <=> Cytidine + phosphate  (cytosol)
   Genes: 0000000.0.peg.1845 [g463]

4. P1,P4-Bis(5-nucleosyl)-tetraphosphate nucleotidohydrolase (UP4GH), EC 3.6.1.17
   H2O + P1,P4-Bis(5-uridyl) tetraphosphate; UppppU <=> 2 H+ + UMP + UTP  (cytosol)
   Genes: 0000000.0.peg.5918 [g1191]

Genes: 0000000.0.peg.2728, 0000000.0.peg.3139, 0000000.0.peg.5164, 0000000.0.peg.1845, 0000000.0.peg.5918